One subsystem of SRR9274600.asm1 (Gibbons-Lab/2021_microbiome_course_data), a genome-scale metabolic model of an organism or community that the file does not name: 6 reactions and 6 genes.
The model file names no subsystems; reactions are grouped by the subsystem or pathway that their identifiers have in BiGG, VMH, KEGG or MetaCyc, so a group may be only a fragment of its pathway.

1. ABG4t2
   4-aminobenzoate-glutamate [extracellular space] + H+ [extracellular space] -> 4-aminobenzoate-glutamate [cytosol] + H+ [cytosol]
   Genes: k141_53_32

2. CAt6
   Calcium [cytosol] + Sodium [extracellular space] <-> Calcium [extracellular space] + Sodium [cytosol]
   Genes: k141_57_80

3. GALt2_3
   Beta D-Galactose [extracellular space] + H+ [extracellular space] -> Beta D-Galactose [cytosol] + H+ [cytosol]

4. NAt6
   H+ [extracellular space] + Sodium [extracellular space] -> H+ [cytosol] + Sodium [cytosol]
   Genes: k141_200_119 or k141_51_93

5. D sorbitol transport in via proton symport
   H+ [extracellular space] + D-Sorbitol [extracellular space] -> H+ [cytosol] + D-Sorbitol [cytosol]
   Genes: k141_57_91

6. Major Facilitator(MFS) TCDB:2.A.1.14.6
   Sodium [extracellular space] + Phosphate [extracellular space] -> Sodium [cytosol] + Phosphate [cytosol]
   Genes: k141_103_28

Subsystem: Secondary transporters